One subsystem of filtered-Reactions.tbl (DriesClose/Validation-PaRMMoSaHN), a genome-scale metabolic model of an organism or community that the file does not name: 20 reactions and 26 genes.

- ATP + L-Tyrosine + tRNA(Tyr) ⇌ PPi + H+ + AMP + L-Tyrosyl-tRNA(Tyr) in the cytosol. L-Tyrosine:tRNA(Tyr) ligase (AMP-forming) (EC 6.1.1.1), encoded by HFBJIN_12580 or HFBJIN_23425.
- ATP + L-Alanine + tRNA(Ala) ⇌ PPi + H+ + AMP + L-Alanyl-tRNA in the cytosol. L-Alanine:tRNA(Ala) ligase (AMP-forming) (EC 6.1.1.7), encoded by HFBJIN_06240.
- ATP + L-Arginine + tRNA(Arg) ⇌ PPi + H+ + AMP + L-Arginyl-tRNA in the cytosol. L-Arginine:tRNA(Arg) ligase (AMP-forming) (EC 6.1.1.19), encoded by HFBJIN_05535.
- ATP + L-Asparagine + tRNA(Asn) ⇌ PPi + H+ + AMP + Asn-tRNA(Asn) in the cytosol. L-Asparagine:tRNA(Asn) ligase (AMP-forming) (EC 6.1.1.22), encoded by HFBJIN_00430 or HFBJIN_11055.
- ATP + L-Cysteine + tRNA(Cys) ⇌ PPi + H+ + AMP + L-Cysteinyl-tRNA(Cys) in the cytosol. L-Cysteine:tRNA(Cys) ligase (AMP-forming) (EC 6.1.1.16), encoded by HFBJIN_00815.
- ATP + L-Glutamine + tRNA(Gln) ⇌ PPi + H+ + AMP + Gln-tRNA(Gln) in the cytosol. L-Glutamine:tRNA(Gln) ligase (AMP-forming) (EC 6.1.1.18), encoded by HFBJIN_07710.
- ATP + Glycine + tRNA(Gly) → PPi + H+ + AMP + Glycyl-tRNA(Gly) in the cytosol. Glycine:tRNA(Gly) ligase (AMP-forming) (EC 6.1.1.14), encoded by HFBJIN_00655.
- ATP + L-Histidine + tRNA(His) ⇌ PPi + H+ + AMP + L-Histidyl-tRNA(His) in the cytosol. L-Histidine:tRNA(His) ligase (AMP-forming) (EC 6.1.1.21), encoded by HFBJIN_08365 or HFBJIN_16050.
- ATP + L-Isoleucine + tRNA(Ile) → PPi + H+ + AMP + L-Isoleucyl-tRNA(Ile) in the cytosol. L-Isoleucine:tRNA(Ile) ligase (AMP-forming) (EC 6.1.1.5), encoded by HFBJIN_00270 or HFBJIN_09210.
- ATP + L-Leucine + tRNA(Leu) ⇌ PPi + H+ + AMP + L-Leucyl-tRNA in the cytosol. L-Leucine:tRNA(Leu) ligase (AMP-forming) (EC 6.1.1.4), encoded by HFBJIN_23280.
- ATP + L-Methionine + tRNA(Met) ⇌ PPi + H+ + AMP + L-Methionyl-tRNA in the cytosol. L-Methionine:tRNAMet ligase (AMP-forming) (EC 6.1.1.10), encoded by HFBJIN_00315.
- ATP + L-Phenylalanine + tRNA(Phe) ⇌ PPi + H+ + AMP + L-Phenylalanyl-tRNA(Phe) in the cytosol. L-Phenylalanine:tRNA(Ala) ligase (AMP-forming) (EC 6.1.1.20), encoded by HFBJIN_08515 and HFBJIN_08520.
- ATP + L-Proline + tRNA(Pro) ⇌ PPi + 2 H+ + AMP + L-Prolyl-tRNA(Pro) in the cytosol. L-Proline:tRNA(Pro) ligase (AMP-forming) (EC 6.1.1.15), encoded by HFBJIN_00810.
- ATP + L-Serine + tRNA(Ser) ⇌ PPi + 2 H+ + AMP + L-Seryl-tRNA(Ser) in the cytosol. L-Serine:tRNA(Ser) ligase (AMP-forming) (EC 6.1.1.11), encoded by HFBJIN_07720.
- ATP + L-Threonine + tRNA(Thr) ⇌ PPi + 2 H+ + AMP + L-Threonyl-tRNA(Thr) in the cytosol. L-Threonine:tRNA(Thr) ligase (AMP-forming) (EC 6.1.1.3), encoded by HFBJIN_01475 or HFBJIN_16705.
- ATP + L-Tryptophan + tRNA(Trp) → PPi + H+ + AMP + L-Tryptophanyl-tRNA(Trp) in the cytosol. L-Tryptophan -tRNA(Trp) ligase (AMP-forming) (EC 6.1.1.2), encoded by HFBJIN_04450.
- ATP + L-Valine + tRNA(Val) ⇌ PPi + H+ + AMP + L-Valyl-tRNA(Val) in the cytosol. L-Valine:tRNAVal ligase (AMP-forming) (EC 6.1.1.9), encoded by HFBJIN_00270 or HFBJIN_09210.
- ATP + L-Aspartate + tRNA(Asp) ⇌ PPi + H+ + AMP + L-Aspartyl-tRNA(Asp) in the cytosol. L-Aspartate:tRNA(Asp) ligase (AMP-forming) (EC 6.1.1.23), encoded by HFBJIN_08370 or HFBJIN_11055.
- ATP + L-Glutamate + tRNA-Glu → PPi + H+ + AMP + L-Glutamyl-tRNA-Glu in the cytosol. L-Glutamate:tRNA(Glu) ligase (AMP-forming) (EC 6.1.1.17), encoded by HFBJIN_07700.
- ATP + L-Lysine + tRNA(Lys) ⇌ PPi + H+ + AMP + L-Lysine-tRNA (Lys) in the cytosol. Lysyl-tRNA synthetase (EC 6.1.1.6), encoded by HFBJIN_00630 or HFBJIN_18425.

Subsystem: tRNA charging